709_or_mb1_mdr_rdr_dp_mb2_lib_bz_fix (emmaatlls/git_repository_emma): Fatty acid activation
Organism: an organism or community that the file does not name
3 reactions and 4 genes.
The model file names no subsystems; reactions are grouped by the subsystem or pathway that their identifiers have in BiGG, VMH, KEGG or MetaCyc, so a group may be only a fragment of its pathway.

- ATP + CoA + Hexadecanoate (n-C16:0) => AMP + Palmitoyl-CoA (n-C16:0CoA) + Diphosphate in the cytosol. Fatty acid  CoA ligase  hexadecanoate (EC 6.2.1.3), encoded by BFONLB_02159 or BFONLB_04769 or BFONLB_04994 or BFONLB_06917.
- ATP + CoA + Hexadecenoate (n-C16:1) => AMP + Hexadecenoyl-CoA (n-C16:1CoA) + Diphosphate in the cytosol. Fatty acid  CoA ligase  hexadecenoate, encoded by BFONLB_02159 or BFONLB_04769 or BFONLB_04994 or BFONLB_06917.
- ATP + CoA + Octadecenoate (n-C18:1) => AMP + Octadecenoyl-CoA (n-C18:1CoA) + Diphosphate in the cytosol. Fatty acid  CoA ligase  octadecenoate, encoded by BFONLB_02159 or BFONLB_04769 or BFONLB_04994 or BFONLB_06917.